One subsystem of KBase model GCF_000344785.1, a genome-scale metabolic model of Corynebacterium callunae DSM 20147: 6 reactions and 6 genes.
The model file names no subsystems; reactions are grouped by the subsystem or pathway that their identifiers have in BiGG, VMH, KEGG or MetaCyc, so a group may be only a fragment of its pathway.

- NAD + CoA + 3-Oxo-2-methylpropanoate ⇌ NADH + CO2 + Propionyl-CoA in the cytosol. 2-Methyl-3-oxopropanoate:NAD+ oxidoreductase (CoA-propanoylating) (EC 1.2.1.27), encoded by H924_RS00200.
- H2O + Oxaloacetate + Propionyl-CoA → CoA + H+ + 2-Methylcitrate in the cytosol. propanoyl-CoA:oxaloacetate C-propanoyltransferase (thioester-hydrolysing, 1-carboxyethyl-forming) (EC 2.3.3.5, 4.1.3.31), encoded by H924_RS04955.
- 2-Methylcitrate ⇌ H2O + cis-2-Methylaconitate in the cytosol. 2-Hydroxybutane-1,2,3-tricarboxylate hydro-lyase (EC 4.2.1.79), encoded by H924_RS04965.
- Phosphate + Propionyl-CoA ⇌ CoA + Propionyl phosphate in the cytosol. propanoyl-CoA:phosphate propanoyltransferase (EC 2.3.1.-, 2.3.1.222, 2.3.1.8), encoded by H924_RS11765.
- ATP + Propionate ⇌ ADP + Propionyl phosphate in the cytosol. ATP:propanoate phosphotransferase (EC 2.7.2.1, 2.7.2.15), encoded by H924_RS11760.
- Methylisocitrate ⇌ Pyruvate + Succinate in the cytosol. (2S,3R)-3-hydroxybutane-1,2,3-tricarboxylate pyruvate-lyase (succinate-forming) (EC 4.1.3.30), encoded by H924_RS04960.

Genes: H924_RS00200, H924_RS04955, H924_RS04960, H924_RS11765, H924_RS04965, H924_RS11760

Subsystem: Propanoate metabolism